Organism: Saccharomyces cerevisiae
Category: Metabolic

Summary:
The biosynthesis of cardiolipin (CL) begins in the endoplasmic reticulum. Glycerone phosphate interacts with an NADPH resulting in the release of NADP and glycerol 3-phosphate. Glycerol 3-phosphate reacts with glycerol-3-phosphate O-acyltransferase resulting in the release of 1-acyl-sn-glycerol 3-phosphate (lysophosphatidic acid or LysoPA). The resulting compound reacts with an acyl-CoA via lysophosphatidate acyltransferase, resulting in the release of a phosphatidic acid (PA or 1,2-diacyl-sn-glycerol 3-phosphate). Phosphatidic acid is transported to the mitochondrial outer membrane. Once in, it gets transported into the mitochondrial inner membrane. The phosphatidic acid reacts with cytidine triphosphate through a phosphatidate cytidyltransferase resulting in the release of a CDP-diacylglycerol (CDP-DG). The resulting compound reacts with a glycerol 3-phosphate through a CDP-diacylglycerol-glycerol-3-phosphate 3-phosphatidyltransferase resulting in the release of cytidine monophosphate and phosphatidylglycerophosphate (PGP). PGP reacts with phosphatidylglycerophosphatase GEP4 resulting in the release of phosphatidylglycerol (PG). PG reacts with a CDP-DG through a cardiolipin synthase resulting in the release of CL and cytidine monophosphate. Cardiolipin remodelling begins with the removal of an acyl chain to form 1-monolysocardiolipin (1-MLCL) via the lipase Cld1p. This is followed by the enzyme Taz1p transferring an acyl chain from a phospholipid (e.g. phosphatidylcholine) to reform cardiolipin.

Proteins:
Glycerol-3-phosphate O-acyltransferase 2 (GPT2, P36148); Glycerol-3-phosphate O-acyltransferase 1 (SCT1, P32784); acyl-CoA:lyso-phospholipid acyltransferase (ALE1, Q08548); Probable 1-acyl-sn-glycerol-3-phosphate acyltransferase (SLC1, P33333); Lipase 4 (TGL4, P36165); Lysophosphatidic acid:oleoyl-CoA acyltransferase 1 (LOA1, Q06508); Lipase 5 (TGL5, Q12043); CDP-diacylglycerol--glycerol-3-phosphate 3-phosphatidyltransferase (PGS1, P25578); Phosphatidate cytidylyltransferase, mitochondrial (TAM41, P53230); Phosphatidylglycerophosphatase GEP4, mitochondrial (GEP4, P38812); Protein UPS1, mitochondrial (UPS1, Q05776); Mitochondrial distribution and morphology protein 34 (MDM34, P53083); Phosphatidate cytidylyltransferase (CDS1, P38221); Mitochondrial distribution and morphology protein 35 (MDM35, O60200); Maintenance of mitochondrial morphology protein 1 (MMM1, P41800); Mitochondrial distribution and morphology protein 10 (MDM10, P18409); Mitochondrial distribution and morphology protein 12 (MDM12, Q92328); Cardiolipin synthase (CMP-forming) (CRD1, Q07560); lipase Cldp1 (CENPK1137D_3078, N1P9W4); transacylase Taz1p (CENPK1137D_1833, N1NWI7)

Metabolites:
(2E)-Hexadecenoyl-CoA; 1-MLCL(0:0/12:0/12:0/26:0); 1-palmitoylglycerol 3-phosphate; 2-MLCL(12:0/12:0/26:0/0:0); CDP-DG(12:0/12:0); CDP-DG(12:0/26:0); CL(12:0/12:0/12:0/26:0); Coenzyme A; Cytidine monophosphate; Cytidine triphosphate; Glycerol 3-phosphate; Glycerone phosphate; Hydrogen Ion; NADP; NADPH; PA(12:0/12:0); PG(12:0/12:0); PGP(12:0/12:0); Palmityl-CoA; Phosphate; Pyrophosphate; Water

Steps:
1. Hydrogen Ion + Glycerone phosphate + NADPH => NADP + Glycerol 3-phosphate
2. (2E)-Hexadecenoyl-CoA + Glycerol 3-phosphate => Coenzyme A + 1-palmitoylglycerol 3-phosphate; catalysed by Glycerol-3-phosphate O-acyltransferase (GPT2, SCT1)
3. Palmityl-CoA + 1-palmitoylglycerol 3-phosphate => Coenzyme A + PA(12:0/12:0); catalysed by oleoyl-CoA: lysophosphatidate acyltransferase (LOA1, ALE1, TGL4, SLC1, TGL5)
4. Transport: PA(12:0/12:0) [Endoplasmic Reticulum] => PA(12:0/12:0) [Mitochondrial Outer Membrane]; transporter: ERMES COMPLEX (MMM1, MDM12, MDM10, MDM34)
5. Transport: PA(12:0/12:0) [Mitochondrial Outer Membrane] => PA(12:0/12:0) [Inner Membrane]; transporter: Ups1/Mdm35p heterodimer (UPS1, MDM35)
6. Cytidine triphosphate + Hydrogen Ion + PA(12:0/12:0) => CDP-DG(12:0/12:0) + Pyrophosphate; catalysed by Phosphatidate cytidylyltransferase (CDS1, TAM41); EC 2.7.7.41
7. CDP-DG(12:0/12:0) + Glycerol 3-phosphate => Cytidine monophosphate + PGP(12:0/12:0) + Hydrogen Ion; catalysed by CDP-diacylglycerol--glycerol-3-phosphate 3-phosphatidyltransferase (PGS1); EC 2.7.8.5
8. Water + PGP(12:0/12:0) => PG(12:0/12:0) + Phosphate; catalysed by Phosphatidylglycerophosphatase GEP4, mitochondrial (GEP4); EC 3.1.3.27
9. PG(12:0/12:0) + CDP-DG(12:0/26:0) => Cytidine monophosphate + Hydrogen Ion + CL(12:0/12:0/12:0/26:0); catalysed by Cardiolipin synthase (CMP-forming) (CRD1); EC 2.7.8.41
10. CL(12:0/12:0/12:0/26:0) => CL(12:0/12:0/12:0/26:0) (the change is not specified)
11. CL(12:0/12:0/12:0/26:0) => 1-MLCL(0:0/12:0/12:0/26:0); catalysed by lipase Cldp1 (CENPK1137D_3078)
12. 1-MLCL(0:0/12:0/12:0/26:0) => 2-MLCL(12:0/12:0/26:0/0:0)
13. 2-MLCL(12:0/12:0/26:0/0:0) => 2-MLCL(12:0/12:0/26:0/0:0) (the change is not specified)
14. 2-MLCL(12:0/12:0/26:0/0:0) => CL(12:0/12:0/12:0/26:0); catalysed by transacylase Taz1p (CENPK1137D_1833)

Pathway: Cardiolipin Biosynthesis CL(12:0/12:0/12:0/26:0) (SMP0005081, PW005879)